Drug metabolism in Salmonella enterica subsp enterica serovar Thompson str 2010K 1863
Subsystem of AGORA2 Salmonella enterica subsp enterica serovar Thompson str 2010K 1863, a genome-scale metabolic model of Salmonella enterica subsp enterica serovar Thompson str 2010K 1863, version 2.01. It holds 11 reactions and 2 genes.

1. 5-aminosalicylic acid acetylation
   5-Aminosalicylic Acid (Mesalamine) + Acetyl-CoA => N-Acetyl-5-Aminosalicylic Acid + CoA  (cytosol)
   Genes: 1235460.3.3083_48.peg

2. Chloramphenicol Microbiota nitroreduction, periplasmatic
   Chloramphenicol [periplasm] + H+ [cytosol] + NADPH [cytosol] <=> H2O [cytosol] + NADP+ [cytosol] + Nitrosochloramphenicol [periplasm]

3. Cytochrome Cbb3 oxidase (Ubiquinol), periplasmatic
   4 H+ [cytosol] + 0.5 O2 [cytosol] + Ubiquinol-8 [cytosol] => H2O [cytosol] + 4 H+ [periplasm] + Ubiquinone-8 [cytosol]

4. Clonazepam Microbiota nitroreduction, periplasmatic
   Clonazepam [periplasm] + 3 H+ [cytosol] + 3 NADPH [cytosol] <=> 7-Aminoclonazepam [periplasm] + 2 H2O [cytosol] + 3 NADP+ [cytosol]

5. Cytosine Deaminase (5-Fluorocytosine)
   5-Fluorocytosine + H2O + H+ => 5-Fluorouracil + Ammonium  (cytosol)
   Genes: 1235460.3.566.peg

6. H+/K+ Gastric/Non-Gastric P-ATPase And ABC ATPase, periplasmatic, EC 3.6.3.10, 3.6.3.12
   ATP [cytosol] + H2O [cytosol] + potassium [periplasm] => ADP [cytosol] + H+ [periplasm] + potassium [cytosol] + phosphate [cytosol]

7. 5-aminosalicylic acid acetylation
   Acetyl-CoA + Isoniazid <=> N-Acetylisoniazid + CoA  (cytosol)
   Genes: 1235460.3.3083_48.peg

8. Nitrazepam Microbiota nitroreduction, periplasmatic
   3 H+ [periplasm] + 3 NADPH [cytosol] + Nitrazepam, Benzalin, Neozepam [periplasm] <=> 7-Amino Nitrozepam [periplasm] + 2 H2O [periplasm] + 3 NADP+ [cytosol]

9. Selenate reductase (2-demethylmenaquinone), periplasmatic
   2-Demethylmenaquinol 8 [cytosol] + selenate [periplasm] => 2-Demethylmenaquinone 8 [cytosol] + H2O [periplasm] + selenite [periplasm]

10. Selenate reductase (Menaquinol), periplasmatic
   Menaquinol 8 [cytosol] + selenate [periplasm] => H2O [periplasm] + Menaquinone 8 [cytosol] + selenite [periplasm]

11. NAD(P) transhydrogenase, periplasmatic, EC 1.6.1.1
   2 H+ [periplasm] + NADH [cytosol] + NADP+ [cytosol] => 2 H+ [cytosol] + NAD+ [cytosol] + NADPH [cytosol]

Genes: 1235460.3.3083_48.peg, 1235460.3.566.peg